One subsystem of Path2Models BMID000000141550, a genome-scale metabolic model of Carboxydothermus hydrogenoformans (strain Z-2901 / DSM 6008): 1 reaction and 4 genes.
The model assigns no subsystems; reactions are grouped by the KEGG pathway of their KEGG reaction, so a group may be only a fragment of its pathway. Arrows are two-way because the pipeline did not curate directions.

1. Acetyl-CoA:carbon-dioxide ligase (ADP-forming), EC 6.4.1.2
   H(+) + malonyl-CoA(5-) + ADP + phosphate ⇌ acetyl-CoA(4-) + ATP + bicarbonate  (intracellular)
   Genes: CHY_0918 or CHY_1141 or CHY_1142 or CHY_1998
   KEGG R00742

Genes: CHY_0918, CHY_1141, CHY_1142, CHY_1998

Subsystem: Aflatoxin biosynthesis